# Cysteine and methionine metabolism - Escherichia coli O127:H6 E2348/69 (EPEC)
KEGG pathway ecg00270
Organism: Escherichia coli O127:H6 E2348/69 (EPEC) (Prokaryotes > Bacteria > Enterobacteria > Escherichia)
Derived from the reference map by orthology, which does not show that the pathway is active here.
Class: Metabolism > Amino acid metabolism

Cysteine and methionine are sulfur-containing amino acids. Cysteine is synthesized from serine through different pathways in different organism groups. In bacteria and plants, cysteine is converted from serine (via acetylserine) by transfer of hydrogen sulfide. In animals, methionine-derived homocysteine is used as sulfur source and its condensation product with serine (cystathionine) is converted to cysteine. Cysteine is metabolized to pyruvate in multiple routes. Methionine is an essential amino acid, which animals cannot synthesize. In bacteria and plants, methionine is synthesized from aspartate. S-Adenosylmethionine (SAM), synthesized from methionine and ATP, is a methyl group donor in many important transfer reactions including DNA methylation for regulation of gene expression. SAM may also be used to regenerate methionine in the methionine salvage pathway.

Methionine biosynthesis, aspartate => homoserine => methionine (module M00017, complete in this genome)
Step 1: L-Aspartate => 4-Phospho-L-aspartate. ATP + L-Aspartate <=> ADP + 4-Phospho-L-aspartate (R00480, EC 2.7.2.4). Catalysed by aspartate kinase: lysC (E2348C_4339); bifunctional aspartokinase / homoserine dehydrogenase 1: thrA (E2348C_0002); bifunctional aspartokinase / homoserine dehydrogenase 2: metL (E2348C_4244).
Step 2: 4-Phospho-L-aspartate => L-Aspartate 4-semialdehyde. L-Aspartate 4-semialdehyde + Orthophosphate + NADP+ <=> 4-Phospho-L-aspartate + NADPH + H+ (R02291, EC 1.2.1.11). Catalysed by aspartate-semialdehyde dehydrogenase: asd (E2348C_3679).
Step 3: L-Aspartate 4-semialdehyde <=> L-Homoserine. L-Homoserine + NAD+ <=> L-Aspartate 4-semialdehyde + NADH + H+ (R01773, EC 1.1.1.3). Catalysed by bifunctional aspartokinase / homoserine dehydrogenase 1: thrA; bifunctional aspartokinase / homoserine dehydrogenase 2: metL. Alternatively: L-Homoserine + NADP+ <=> L-Aspartate 4-semialdehyde + NADPH + H+ (R01775, EC 1.1.1.3). Catalysed by bifunctional aspartokinase / homoserine dehydrogenase 1: thrA; bifunctional aspartokinase / homoserine dehydrogenase 2: metL.
Step 4: L-Homoserine <=> O-Succinyl-L-homoserine. Succinyl-CoA + L-Homoserine <=> CoA + O-Succinyl-L-homoserine (R01777, EC 2.3.1.46). Catalysed by homoserine O-succinyltransferase/O-acetyltransferase: metA (E2348C_4316).
Step 5: O-Succinyl-L-homoserine => L-Cystathionine. O-Succinyl-L-homoserine + L-Cysteine <=> L-Cystathionine + Succinate (R03260, EC 2.5.1.48). Catalysed by cystathionine gamma-synthase: metB (E2348C_4243).
Step 6: From the product of step 3: L-Homoserine => O-Phospho-L-homoserine. ATP + L-Homoserine <=> ADP + O-Phospho-L-homoserine (R01771, EC 2.7.1.39). Catalysed by homoserine kinase: thrB (E2348C_0003).
Step 7: O-Phospho-L-homoserine => L-Cystathionine. Reaction R13363. No gene is listed for this step.
Step 8: L-Cystathionine => L-Homocysteine. L-Cystathionine + H2O <=> L-Homocysteine + Ammonia + Pyruvate (R01286, EC 4.4.1.13). Catalysed by cysteine-S-conjugate beta-lyase: metC (E2348C_3294); cysteine-S-conjugate beta-lyase: malY (E2348C_1707), E2348C_3083.
Step 9: L-Homocysteine => L-Methionine. 5-Methyltetrahydrofolate + L-Homocysteine <=> Tetrahydrofolate + L-Methionine (R00946, EC 2.1.1.13). Catalysed by 5-methyltetrahydrofolate--homocysteine methyltransferase: metH (E2348C_4321). Alternatively: 5-Methyltetrahydropteroyltri-L-glutamate + L-Homocysteine <=> Tetrahydropteroyltri-L-glutamate + L-Methionine (R04405, EC 2.1.1.14). Catalysed by 5-methyltetrahydropteroyltriglutamate--homocysteine methyltransferase: metE (E2348C_4130).

Cysteine biosynthesis, serine => cysteine (module M00021, complete in this genome)
Step 1: L-Serine <=> O-Acetyl-L-serine. L-Serine + Acetyl-CoA <=> O-Acetyl-L-serine + CoA (R00586, EC 2.3.1.30). Catalysed by serine O-acetyltransferase: cysE (E2348C_3856).
Step 2: O-Acetyl-L-serine + Hydrogen sulfide => L-Cysteine. O-Acetyl-L-serine + Hydrogen sulfide <=> L-Cysteine + Acetate (R00897, EC 2.5.1.47). Catalysed by cysteine synthase: cysK (E2348C_2600).

Cysteine biosynthesis, methionine => cysteine (module M00609, partly present)
Step 1: L-Methionine => S-Adenosyl-L-methionine. Orthophosphate + Diphosphate + S-Adenosyl-L-methionine <=> ATP + L-Methionine + H2O (R00177, EC 2.5.1.6). Catalysed by S-adenosylmethionine synthetase: metK (E2348C_3195).
Step 2: S-Adenosyl-L-methionine => S-Adenosyl-L-homocysteine. Reaction R10404. No gene is listed for this step.
Step 3: S-Adenosyl-L-homocysteine => S-Ribosyl-L-homocysteine. S-Adenosyl-L-homocysteine + H2O <=> S-Ribosyl-L-homocysteine + Adenine (R00194, EC 3.2.2.9). Catalysed by adenosylhomocysteine nucleosidase: pfs (E2348C_0166).
Step 4: S-Ribosyl-L-homocysteine => L-Homocysteine. S-Ribosyl-L-homocysteine <=> (S)-4,5-Dihydroxypentane-2,3-dione + L-Homocysteine (R01291, EC 4.4.1.21). Catalysed by S-ribosylhomocysteine lyase: luxS (E2348C_2955).
Step 5: L-Homocysteine => L-Cystathionine. Reaction R10305. No gene is listed for this step.
Step 6: L-Cystathionine <=> L-Cysteine. Reaction R01001. No gene is listed for this step.

Further reactions
S-Adenosyl-L-methionine => S-Adenosylmethioninamine. S-Adenosyl-L-methionine + H+ <=> S-Adenosylmethioninamine + CO2 (R00178, EC 4.1.1.50). Catalysed by S-adenosylmethionine decarboxylase: speD (E2348C_0123).
S-Adenosylmethioninamine => 5'-Methylthioadenosine. S-Adenosylmethioninamine + Putrescine <=> 5'-Methylthioadenosine + Spermidine (R01920, EC 2.5.1.16). Catalysed by spermidine synthase: speE (E2348C_0124).
5'-Methylthioadenosine => 5-Methylthio-D-ribose. 5'-Methylthioadenosine + H2O <=> Adenine + 5-Methylthio-D-ribose (R01401, EC 3.2.2.9). Catalysed by adenosylhomocysteine nucleosidase: pfs.
5'-Methylthioadenosine => S-Methyl-5-thio-D-ribose 1-phosphate. 5'-Methylthioadenosine + Orthophosphate <=> Adenine + S-Methyl-5-thio-D-ribose 1-phosphate (R01402, EC 2.4.2.28). Catalysed by purine-nucleoside/S-methyl-5'-thioadenosine phosphorylase / adenosine deaminase: yfiH (E2348C_2867).
4-Methylthio-2-oxobutanoic acid => L-Methionine. 4-Methylthio-2-oxobutanoic acid + L-Glutamate <=> L-Methionine + 2-Oxoglutarate (R07396, EC 2.6.1.57). Catalysed by aromatic-amino-acid transaminase: tyrB (E2348C_4369).
S-Adenosyl-L-methionine => S-Adenosyl-L-homocysteine. S-Adenosyl-L-methionine + DNA cytosine <=> S-Adenosyl-L-homocysteine + 5-Methylcytosine in DNA (R04858, EC 2.1.1.37). Catalysed by DNA (cytosine-5)-methyltransferase 1: dcm (E2348C_2074).
L-Homoserine => O-Acetyl-L-homoserine. Acetyl-CoA + L-Homoserine <=> CoA + O-Acetyl-L-homoserine (R01776, EC 2.3.1.31). Catalysed by homoserine O-succinyltransferase/O-acetyltransferase: metA.
O-Acetyl-L-homoserine => L-Homocysteine. O-Acetyl-L-homoserine + Thiosulfate + Thioredoxin + H+ <=> L-Homocysteine + Sulfite + Thioredoxin disulfide + Acetate (R02026). Catalysed by cystathionine gamma-synthase: metB.
O-Acetyl-L-homoserine => L-Cystathionine. O-Acetyl-L-homoserine + L-Cysteine <=> L-Cystathionine + Acetate (R03217, EC 2.5.1.48). Catalysed by cystathionine gamma-synthase: metB.
O-Succinyl-L-homoserine => 2-Oxobutanoate. O-Succinyl-L-homoserine + H2O <=> 2-Oxobutanoate + Succinate + Ammonia (R00999, EC 2.5.1.48). Catalysed by cystathionine gamma-synthase: metB.
2-Oxobutanoate <=> (S)-2-Aminobutanoate. (S)-2-Aminobutanoate + 2-Oxoglutarate <=> 2-Oxobutanoate + L-Glutamate (R10991, EC 2.6.1.42). Catalysed by branched-chain amino acid aminotransferase: ilvE (E2348C_4072).
(S)-2-Aminobutanoate => gamma-L-Glutamyl-L-2-aminobutyrate. ATP + L-Glutamate + (S)-2-Aminobutanoate <=> ADP + Orthophosphate + gamma-L-Glutamyl-L-2-aminobutyrate (R10993, EC 6.3.2.2). Catalysed by glutamate---cysteine ligase: gshA (E2348C_2956).
gamma-L-Glutamyl-L-2-aminobutyrate => Ophthalmate. ATP + gamma-L-Glutamyl-L-2-aminobutyrate + Glycine <=> ADP + Orthophosphate + Ophthalmate (R10994, EC 6.3.2.3). Catalysed by glutathione synthase: gshB (E2348C_3200).
O-Succinyl-L-homoserine => L-Homocysteine. O-Succinyl-L-homoserine + Hydrogen sulfide <=> L-Homocysteine + Succinate (R01288, EC 2.5.1.48). Catalysed by cystathionine gamma-synthase: metB.
L-Cysteine <=> Pyruvate. L-Cysteine + H2O <=> Hydrogen sulfide + Pyruvate + Ammonia (R00782, EC 4.4.1.13). Catalysed by cysteine-S-conjugate beta-lyase: metC; cysteine-S-conjugate beta-lyase: malY, E2348C_3083.
3-Sulfino-L-alanine => 3-Sulfinylpyruvate. 3-Sulfino-L-alanine + 2-Oxoglutarate <=> 3-Sulfinylpyruvate + L-Glutamate (R02619, EC 2.6.1.1). Catalysed by aspartate aminotransferase: aspC (E2348C_0921).
Mercaptopyruvate => 3-Mercaptolactate. 3-Mercaptolactate + NAD+ <=> Mercaptopyruvate + NADH + H+ (R03104, EC 1.1.1.27). Catalysed by L-lactate dehydrogenase: E2348C_4376.
Mercaptopyruvate => Pyruvate. Mercaptopyruvate + Thioredoxin <=> Hydrogen sulfide + Pyruvate + Thioredoxin disulfide (R03105, EC 2.8.1.2). Catalysed by thiosulfate/3-mercaptopyruvate sulfurtransferase: sseA (E2348C_2804).
L-Cysteine <=> Mercaptopyruvate. L-Cysteine + 2-Oxoglutarate <=> Mercaptopyruvate + Glutamate (R00896, EC 2.6.1.1). Catalysed by aspartate aminotransferase: aspC.
L-Cysteate <=> 3-Sulfopyruvate. L-Cysteate + 2-Oxoglutarate <=> 3-Sulfopyruvate + L-Glutamate (R02433, EC 2.6.1.1). Catalysed by aspartate aminotransferase: aspC.
L-Cysteine <=> D-Cysteine (R00903, EC 5.1.1.10). Catalysed by amino-acid racemase: ygeA (E2348C_3110).
D-Cysteine => Pyruvate. D-Cysteine + H2O <=> Hydrogen sulfide + Ammonia + Pyruvate (R01874, EC 4.4.1.15). Catalysed by D-cysteine desulfhydrase: dcyD (E2348C_2037).
L-Cystine => Thiocysteine. L-Cystine + H2O <=> Pyruvate + Ammonia + Thiocysteine (R02408, EC 4.4.1.13). Catalysed by cysteine-S-conjugate beta-lyase: metC; cysteine-S-conjugate beta-lyase: malY, E2348C_3083.
L-Serine => Dehydroalanine. L-Serine <=> Dehydroalanine + H2O (R00590, EC 4.3.1.17). Catalysed by L-serine dehydratase: sdaB (E2348C_3064), tdcG (E2348C_3402), sdaA (E2348C_1937).
O-Phospho-L-serine <=> 3-Phosphonooxypyruvate. O-Phospho-L-serine + 2-Oxoglutarate <=> 3-Phosphonooxypyruvate + L-Glutamate (R04173, EC 2.6.1.52). Catalysed by phosphoserine aminotransferase: serC (E2348C_0900).
3-Phosphonooxypyruvate <=> 3-Phospho-D-glycerate. 3-Phospho-D-glycerate + NAD+ <=> 3-Phosphonooxypyruvate + NADH + H+ (R01513, EC 1.1.1.95). Catalysed by D-3-phosphoglycerate dehydrogenase / 2-oxoglutarate reductase: serA (E2348C_3164), E2348C_3081.
O-Phospho-L-serine => L-Cysteine. O-Phospho-L-serine + Hydrogen sulfide <=> L-Cysteine + Orthophosphate (R07274, EC 2.5.1.47). Catalysed by cysteine synthase: cysK.
O-Acetyl-L-serine => S-Sulfo-L-cysteine. O-Acetyl-L-serine + Thiosulfate <=> S-Sulfo-L-cysteine + Acetate (R03132, EC 2.5.1.144). Catalysed by S-sulfo-L-cysteine synthase (O-acetyl-L-serine-dependent): cysM (E2348C_2606).
L-Methionine S-oxide => L-Methionine. L-Methionine + Thioredoxin disulfide + H2O <=> L-Methionine S-oxide + Thioredoxin (R02025, EC 1.8.4.14). Catalysed by L-methionine (R)-S-oxide reductase: yebR (E2348C_1957).
(2R)-3-Sulfolactate <=> 3-Sulfopyruvate. (2R)-3-Sulfolactate + NAD+ <=> 3-Sulfopyruvate + NADH + H+ (R07136, EC 1.1.1.37). Catalysed by malate dehydrogenase: mdh (E2348C_3507).

Compounds on the reference map, across all species
S-Adenosyl-L-methionine; S-Adenosyl-L-homocysteine; Pyruvate; L-Alanine; L-Aspartate; Glutathione; Sulfate; L-Serine; L-Methionine; Sulfite; L-Cysteine; 2-Oxobutanoate; L-Homocysteine; 5'-Methylthioadenosine; 3-Phospho-D-glycerate; L-Homoserine; Hydrogen sulfide; Methanethiol; L-Aspartate 4-semialdehyde; L-Cystine; L-Cysteate; 3-Sulfino-L-alanine; D-Cysteine; Mercaptopyruvate; O-Acetyl-L-serine; O-Phospho-L-serine; O-Acetyl-L-homoserine; O-Succinyl-L-homoserine; S-Adenosylmethioninamine; 4-Methylthio-2-oxobutanoic acid; 1-Aminocyclopropane-1-carboxylate; L-Homocystine; Thiocysteine; Dehydroalanine; L-Cystathionine; (S)-2-Aminobutanoate; L-Methionine S-oxide; 4-Phospho-L-aspartate; 5-Methylthio-D-ribose; N-Formylmethionine; 3-Phosphonooxypyruvate; S-Inosyl-L-homocysteine; S-Ribosyl-L-homocysteine; S-Methyl-5-thio-D-ribose 1-phosphate; S-Methyl-5-thio-D-ribulose 1-phosphate; Nicotianamine; Aminoacyl-L-methionine; S-Glutathionyl-L-cysteine; 3-Sulfinylpyruvate; 3-Sulfopyruvate; 3-Mercaptolactate; S-Sulfo-L-cysteine; Ethylene; 3-(Methylthio)propanoate; Sulfur dioxide; 1-Deoxy-D-xylulose 5-phosphate; HSO3-; (S)-3-Sulfolactate; (2R)-3-Sulfolactate; 1,2-Dihydroxy-5-(methylthio)pent-1-en-3-one; 2,3-Diketo-5-methylthiopentyl-1-phosphate; 2-Hydroxy-3-keto-5-methylthiopentenyl-1-phosphate; N-Acyl-L-homoserine lactone; 5'-S-Methyl-5'-thioinosine; gamma-L-Glutamyl-L-2-aminobutyrate; Ophthalmate; S-Methyl-1-thio-D-xylulose 5-phosphate

Modules complete in this genome
Cysteine biosynthesis, serine => cysteine (M00021)
Methionine biosynthesis, aspartate => homoserine => methionine (M00017)

Related pathways
Glycolysis / Gluconeogenesis; Alanine, aspartate and glutamate metabolism; Glycine, serine and threonine metabolism; Valine, leucine and isoleucine biosynthesis; Taurine and hypotaurine metabolism; Glutathione metabolism; Pyruvate metabolism; Propanoate metabolism; Pantothenate and CoA biosynthesis; Terpenoid backbone biosynthesis; Sulfur metabolism
